Amino sugar and nucleotide sugar metabolism - Xanthomonas campestris pv. raphani
KEGG pathway xcp00520
Organism: Xanthomonas campestris pv. raphani (Prokaryotes > Bacteria > other Gammaproteobacteria > Xanthomonas)
The steps and any description are KEGG's general ones. This genome's genes are matched to them by orthology.
Class: Metabolism > Glycan biosynthesis and metabolism

[UDP-MurNAc biosynthesis, Fru-6P => UDP-MurNAc (module M00995, complete in this genome)]
1. D-Fructose 6-phosphate => D-Glucosamine 6-phosphate. L-Glutamine + D-Fructose 6-phosphate <=> L-Glutamate + D-Glucosamine 6-phosphate (R00768, EC 2.6.1.16). Catalysed by glutamine---fructose-6-phosphate transaminase (isomerizing): glmS (XCR_0719), XCR_3751.
2. D-Glucosamine 6-phosphate <=> alpha-D-Glucosamine 1-phosphate. alpha-D-Glucosamine 1-phosphate <=> D-Glucosamine 6-phosphate (R02060, EC 5.4.2.10). Catalysed by phosphoglucosamine mutase: glmM (XCR_2870).
3. alpha-D-Glucosamine 1-phosphate => N-Acetyl-alpha-D-glucosamine 1-phosphate. Acetyl-CoA + alpha-D-Glucosamine 1-phosphate <=> CoA + N-Acetyl-alpha-D-glucosamine 1-phosphate (R05332, EC 2.3.1.157). Catalysed by bifunctional UDP-N-acetylglucosamine pyrophosphorylase / glucosamine-1-phosphate N-acetyltransferase: glmU (XCR_0710).
4. N-Acetyl-alpha-D-glucosamine 1-phosphate => UDP-N-acetyl-alpha-D-glucosamine. UTP + N-Acetyl-alpha-D-glucosamine 1-phosphate <=> Diphosphate + UDP-N-acetyl-alpha-D-glucosamine (R00416, EC 2.7.7.23). Catalysed by bifunctional UDP-N-acetylglucosamine pyrophosphorylase / glucosamine-1-phosphate N-acetyltransferase: glmU.
5. UDP-N-acetyl-alpha-D-glucosamine => UDP-N-acetyl-3-(1-carboxyvinyl)-D-glucosamine. Phosphoenolpyruvate + UDP-N-acetyl-alpha-D-glucosamine <=> UDP-N-acetyl-3-(1-carboxyvinyl)-D-glucosamine + Orthophosphate (R00660, EC 2.5.1.7). Catalysed by UDP-N-acetylglucosamine 1-carboxyvinyltransferase: murA (XCR_3166).
6. UDP-N-acetyl-3-(1-carboxyvinyl)-D-glucosamine => UDP-N-acetylmuramate. UDP-N-acetylmuramate + NAD+ <=> UDP-N-acetyl-3-(1-carboxyvinyl)-D-glucosamine + NADH + H+ (R03191, EC 1.3.1.98). Catalysed by UDP-N-acetylmuramate dehydrogenase: murB (XCR_2029). Alternatively: UDP-N-acetylmuramate + NADP+ <=> UDP-N-acetyl-3-(1-carboxyvinyl)-D-glucosamine + NADPH + H+ (R03192, EC 1.3.1.98). Catalysed by UDP-N-acetylmuramate dehydrogenase: murB.

[UDP-MurNAc biosynthesis, anhMurNAc => UDP-MurNAc (module M00996, complete in this genome)]
1. 1,6-Anhydro-N-acetyl-beta-muramate => N-Acetylmuramic acid 6-phosphate. ATP + 1,6-Anhydro-N-acetyl-beta-muramate + H2O <=> ADP + N-Acetylmuramic acid 6-phosphate (R12755, EC 2.7.1.170). Catalysed by anhydro-N-acetylmuramic acid kinase: XCR_0447.
2. N-Acetylmuramic acid 6-phosphate => N-Acetylmuramate. N-Acetylmuramic acid 6-phosphate + H2O <=> N-Acetylmuramate + Orthophosphate (R11785, EC 3.1.3.105). Catalysed by N-acetyl-D-muramate 6-phosphate phosphatase: gph (XCR_2539).
3. N-Acetylmuramate => N-Acetylmuramic acid alpha-1-phosphate. N-Acetylmuramate + ATP <=> N-Acetylmuramic acid alpha-1-phosphate + ADP (R11024, EC 2.7.1.221). Catalysed by N-acetylmuramate 1-kinase: XCR_3153.
4. N-Acetylmuramic acid alpha-1-phosphate => UDP-N-acetylmuramate. N-Acetylmuramic acid alpha-1-phosphate + UTP <=> UDP-N-acetylmuramate + Diphosphate (R11025, EC 2.7.7.99). Catalysed by N-acetyl-alpha-D-muramate 1-phosphate uridylyltransferase: XCR_3154.

[UDP-Glc biosynthesis, Glc => UDP-Glc (module M00549, complete in this genome)]
1. alpha-D-Glucose => alpha-D-Glucose 6-phosphate. ATP + alpha-D-Glucose <=> ADP + alpha-D-Glucose 6-phosphate (R01786, EC 2.7.1.2). Catalysed by glucokinase: glk (XCR_3266), glk (XCR_3314), glk (XCR_2404).
2. alpha-D-Glucose 6-phosphate <=> D-Glucose 1-phosphate. D-Glucose 1-phosphate <=> alpha-D-Glucose 6-phosphate (R00959, EC 5.4.2.2). Catalysed by phosphomannomutase / phosphoglucomutase: XCR_0432, XCR_0775.
3. D-Glucose 1-phosphate <=> UDP-glucose. UTP + D-Glucose 1-phosphate <=> Diphosphate + UDP-glucose (R00289, EC 2.7.7.9). Catalysed by UTP--glucose-1-phosphate uridylyltransferase: XCR_2456.

[GDP-Man biosynthesis, Fru-6P => GDP-Man (module M01000, complete in this genome)]
1. D-Fructose 6-phosphate <=> D-Mannose 6-phosphate. D-Mannose 6-phosphate <=> D-Fructose 6-phosphate (R00772, EC 5.3.1.8). Catalysed by mannose-1-phosphate guanylyltransferase / mannose-6-phosphate isomerase: XCR_0774.
2. D-Mannose 6-phosphate <=> D-Mannose 1-phosphate (R01818, EC 5.4.2.8). Catalysed by phosphomannomutase / phosphoglucomutase: XCR_0432, XCR_0775.
3. D-Mannose 1-phosphate <=> GDP-mannose. GTP + D-Mannose 1-phosphate <=> Diphosphate + GDP-mannose (R00885, EC 2.7.7.13). Catalysed by mannose-1-phosphate guanylyltransferase / mannose-6-phosphate isomerase: XCR_0774.

[UDP-GlcA/GalA biosynthesis, UDP-Glc => UDP-GlcA => UDP-GalA (module M00999, complete in this genome)]
1. UDP-glucose => UDP-glucuronate. UDP-glucose + H2O + 2 NAD+ <=> UDP-glucuronate + 2 NADH + 2 H+ (R00286, EC 1.1.1.22). Catalysed by UDPglucose 6-dehydrogenase: XCR_1771.
2. UDP-glucuronate <=> UDP-D-galacturonate (R01385, EC 5.1.3.6). Catalysed by UDP-glucuronate 4-epimerase: XCR_0436.

[UDP-Galf biosynthesis, UDP-Glc => UDP-Galf (module M01004, complete in this genome)]
1. UDP-glucose <=> UDP-alpha-D-galactose (R00291, EC 5.1.3.2). Catalysed by UDP-glucose 4-epimerase: galE (XCR_0611).
2. UDP-alpha-D-galactose <=> UDP-alpha-D-galactofuranose (R00505, EC 5.4.99.9). Catalysed by UDP-galactopyranose mutase: glf (XCR_0609).

[Further reactions]
- N-Acetyl-D-glucosamine 6-phosphate => D-Glucosamine 6-phosphate. N-Acetyl-D-glucosamine 6-phosphate + H2O <=> D-Glucosamine 6-phosphate + Acetate (R02059, EC 3.5.1.25). Catalysed by N-acetylglucosamine-6-phosphate deacetylase: nagA (XCR_3750).
- N-Acetyl-D-glucosamine => N-Acetyl-alpha-D-glucosamine 1-phosphate. N-Acetyl-D-glucosamine + ATP <=> N-Acetyl-alpha-D-glucosamine 1-phosphate + ADP (R08968, EC 2.7.1.162, 2.7.1.-). Catalysed by N-acetylmuramate 1-kinase: XCR_3153.
- Chitobiose => N-Acetyl-D-glucosamine. Chitobiose + H2O <=> 2 N-Acetyl-D-glucosamine (R00022, EC 3.2.1.52). Catalysed by beta-N-acetylhexosaminidase: XCR_1538; hexosaminidase: XCR_3272.
- alpha-D-Glucose 6-phosphate <=> beta-D-Fructose 6-phosphate (R02740, EC 5.3.1.9). Catalysed by glucose-6-phosphate isomerase: pgi (XCR_2013).
- alpha-D-Glucose 6-phosphate <=> D-Fructose 6-phosphate (R13199, EC 5.3.1.9). Catalysed by glucose-6-phosphate isomerase: pgi.
- D-Glucose 1-phosphate <=> CDP-glucose. CTP + D-Glucose 1-phosphate <=> Diphosphate + CDP-glucose (R00956, EC 2.7.7.33). Catalysed by glucose-1-phosphate cytidylyltransferase: rfbF (XCR_2296).
- 1,4-beta-D-Xylan => D-Xylose. D-Xylose + 1,4-beta-D-Xylan <=> 1,4-beta-D-Xylan + H2O (R01433, EC 3.2.1.37). Catalysed by xylan 1,4-beta-xylosidase: XCR_4426, XCR_1409, XCR_0187, XCR_0294.
- UDP-L-arabinose <=> UDP-L-arabinofuranose (R09009, EC 5.4.99.9). Catalysed by UDP-galactopyranose mutase: glf.
- Arabinan => L-Arabinose. Arabinan + H2O <=> Arabinan + L-Arabinose (R01762, EC 3.2.1.55). Catalysed by alpha-L-arabinofuranosidase: XCR_1427.
- D-Mannose => D-Mannose 6-phosphate. Protein N(pi)-phospho-L-histidine + D-Mannose <=> Protein histidine + D-Mannose 6-phosphate (R02630, EC 2.7.1.191). Catalysed by mannose PTS system EIIA component: XCR_3178.
- D-Fructose => D-Fructose 6-phosphate. ATP + D-Fructose <=> ADP + D-Fructose 6-phosphate (R00760, EC 2.7.1.4). Catalysed by fructokinase: XCR_1777.

[Other genes on the map]
- XCR_2370: VI polysaccharide biosynthesis protein VipA-tviB [K02474; EC 1.1.1.136, 1.1.1.-]
- gmd (XCR_0759): GDP-mannose 4,6-dehydratase [K01711; EC 4.2.1.47]
- XCR_0760: UDP-glucose 4-epimerase [K22252; EC 1.1.1.135]

[Modules complete in this genome]
- UDP-Glc biosynthesis, Glc => UDP-Glc (M00549)
- UDP-GlcNAc biosynthesis, prokaryotes, Fru-6P => UDP-GlcNAc (M00909)
- UDP-MurNAc biosynthesis, Fru-6P => UDP-MurNAc (M00995)
- UDP-GlcA/GalA biosynthesis, UDP-Glc => UDP-GlcA => UDP-GalA (M00999)
- UDP-MurNAc biosynthesis, anhMurNAc => UDP-MurNAc (M00996)
- UDP-Galf biosynthesis, UDP-Glc => UDP-Galf (M01004)
- GDP-Man biosynthesis, Fru-6P => GDP-Man (M01000)
